AGORA2 Bacteroides vulgatus dnLKV7: Glycolysis/gluconeogenesis
Organism: Bacteroides vulgatus dnLKV7
30 reactions and 45 genes.

- alpha-D-Hexose 1-phosphate <-> alpha-D-Hexose 6-phosphate in the cytosol. alpha-D-Hexose 1-phosphate 1,6-phosphomutase, encoded by C800_RS10725.
- Ethanol + NAD+ <-> Acetaldehyde + H+ + NADH in the cytosol. alcohol dehydrogenase (ethanol) (EC 1.1.1.1, 1.1.1.71), encoded by (WP_005843618.1 or WP_005844938.1 or C800_RS01500) or (C800_RS01500 or WP_005844938.1 or WP_005843618.1). Rhea 25293; KEGG R00754; MetaNetX MNXR95725.
- Acetaldehyde + H2O + NAD+ -> Acetate + 2 H+ + NADH in the cytosol. Aldehyde Dehydrogenase (Acetaldehyde, NAD) (EC 1.2.1.3, 1.2.1.5), encoded by WP_016270990.1. Rhea 25297; KEGG R00710; MetaNetX MNXR95749.
- Acetate + ATP + CoA -> Acetyl-CoA + AMP + Diphosphate in the cytosol. Acetyl Coenzyme A Synthetase (EC 6.2.1.1), no gene assigned. Rhea 23179; KEGG R00235; MetaNetX MNXR95413.
- D-Glyceraldehyde + H2O + NAD+ -> D-glycerate + 2 H+ + NADH in the cytosol. aldehyde dehydrogenase D glyceraldehyde NAD, encoded by WP_016270990.1.
- D-Glycerate 2-phosphate <-> H2O + Phosphoenolpyruvate in the cytosol. Enolase (EC 4.2.1.11), encoded by 1235786.3.613_3.peg. Rhea 10167; KEGG R00658; MetaNetX MNXR97932.
- ADP + H+ + Phosphoenolpyruvate -> ATP + Pyruvate in the cytosol. Pyruvate Kinase (EC 2.7.1.40), encoded by 1235786.3.3858_36.peg. Rhea 18160; KEGG R00200; MetaNetX MNXR103371.
- ATP + phosphate + Pyruvate -> AMP + H+ + Phosphoenolpyruvate + Diphosphate in the cytosol. Pyruvate,phosphate dikinase. (EC 2.7.9.1), encoded by C800_RS05510 or WP_032935030.1. MetaNetX MNXR4389.
- ATP + H2O + Pyruvate -> AMP + 2 H+ + Phosphoenolpyruvate + phosphate in the cytosol. phosphoenolpyruvate synthase (EC 2.7.9.2), encoded by WP_011964676.1 or C800_RS04250. MetaNetX MNXR4414.
- ATP + D-Fructose 1-phosphate -> ADP + D-Fructose 1,6-bisphosphate + H+ in the cytosol. fructose-1-phosphate kinase (EC 2.7.1.56), encoded by WP_005846201.1 or C800_RS18830. MetaNetX MNXR2301.
- D-Fructose 1,6-bisphosphate <-> Dihydroxyacetone phosphate + Glyceraldehyde 3-phosphate in the cytosol. Fructose-Bisphosphate Aldolase (EC 4.1.2.13), encoded by 1235786.3.1620_4.peg or 1235786.3.2257_4.peg or 1235786.3.4232_5.peg. Rhea 14732; KEGG R01068; MetaNetX MNXR99459.
- Dihydroxyacetone phosphate <-> Glyceraldehyde 3-phosphate in the cytosol. Triose-Phosphate Isomerase (EC 5.3.1.1), encoded by 1235786.3.4160_45.peg. KEGG R01015; MetaNetX MNXR104918.
- Glyceraldehyde 3-phosphate + NAD+ + phosphate <-> 3-Phospho-D-glyceroyl phosphate + H+ + NADH in the cytosol. Glyceraldehyde-3-Phosphate Dehydrogenase (EC 1.2.1.12, 1.2.1.59), no gene assigned. Rhea 10303; KEGG R01061; MetaNetX MNXR100040.
- 3-Phospho-D-glyceroyl phosphate <-> 2,3-bisphosphonato-D-glycerate(5-) + H+ in the cytosol. Diphosphoglyceromutase (EC 5.4.2.4), encoded by C800_RS10170. MetaNetX MNXR97765.
- 3-Phospho-D-glycerate + ATP <-> 3-Phospho-D-glyceroyl phosphate + ADP in the cytosol. Phosphoglycerate Kinase (EC 2.7.2.3), encoded by 1235786.3.167_30.peg. Rhea 14804; KEGG R01512; MetaNetX MNXR102538.
- D-Fructose 1,6-bisphosphate + H2O -> D-Fructose 6-phosphate + phosphate in the cytosol. Fructose-Bisphosphatase (EC 3.1.3.11), encoded by 1235786.3.890_9.peg. MetaNetX MNXR99465.
- beta-D-glucose 6-phosphate <-> D-Fructose 6-phosphate in the cytosol. beta-D-Glucose 6-phosphate ketol-isomerase (EC 5.3.1.9), encoded by C800_RS10730 or WP_008671463.1. MetaNetX MNXR82946.
- ATP + D-Fructose 6-phosphate -> ADP + D-Fructose 1,6-bisphosphate + H+ in the cytosol. Phosphofructokinase (EC 2.7.1.11), encoded by 1235786.3.1624_22.peg or 1235786.3.2118_22.peg or 1235786.3.3894_22.peg or 1235786.3.4311_22.peg. MetaNetX MNXR102507.
- D-Fructose 6-phosphate + Diphosphate -> D-Fructose 1,6-bisphosphate + H+ + phosphate in the cytosol. Pyrophosphate--fructose 6-phosphate 1-phosphotransferase, beta subunit (EC 2.7.1.90), encoded by 1235786.3.276_26.peg. MetaNetX MNXR83628.
- D-Glucose 6-phosphate <-> D-Fructose 6-phosphate in the cytosol. Glucose-6-Phosphate Isomerase (EC 5.3.1.9), encoded by 1235786.3.1659_27.peg. MetaNetX MNXR102535.
- beta D-glucose <-> D-glucose in the cytosol. aldose 1-epimerase (glucose), reversible (EC 5.1.3.3), encoded by C800_RS18835 or C800_RS18820 or C800_RS12870. MetaNetX MNXR93728.
- ATP + D-glucose -> ADP + D-Glucose 6-phosphate + H+ in the cytosol. Hexokinase (D-Glucose:ATP) (EC 2.7.1.1, 2.7.1.2), encoded by C800_RS09065 or WP_005843636.1. Rhea 17828; KEGG R00299; MetaNetX MNXR100612.
- D-Glucose 6-phosphate <-> beta-D-glucose 6-phosphate in the cytosol. alpha-D-Glucose 6-phosphate ketol-isomerase (EC 5.3.1.9), encoded by WP_008671463.1 or C800_RS10730. MetaNetX MNXR69084.
- beta D-Glucose 1-phosphate <-> beta-D-glucose 6-phosphate in the cytosol. phosphoglucomutase (EC 5.4.2.2), encoded by C800_RS10725 or C800_RS10725. MetaNetX MNXR6562.
- D-Glucose 1-phosphate <-> D-Glucose 6-phosphate in the cytosol. Phosphoglucomutase (EC 5.4.2.2, 5.4.2.5, 5.4.2.8), encoded by (C800_RS12275 or WP_005841583.1) or C800_RS10725. KEGG R08639; MetaNetX MNXR102548.
- ATP + beta D-glucose -> ADP + beta-D-glucose 6-phosphate + H+ in the cytosol. ATPD-glucose 6-phosphotransferase (EC 2.7.1.1), encoded by C800_RS09065 or WP_005843636.1. MetaNetX MNXR5673.
- dihydrolipoamide + NAD+ -> H+ + lipoamide + NADH in the cytosol. pyruvate dehydrogenase (dihydrolipoamide dehydrogenase) (EC 1.8.1.4), encoded by C800_RS00350. MetaNetX MNXR55548.
- 3-Phospho-D-erythronate <-> H2O + Phosphoenol-4-deoxy-3-tetrulosonate in the cytosol. 3-Phospho-D-erythronate hydro-lyase, encoded by C800_RS18380 or WP_005848370.1.
- ATP + D-Tagatose 6-phosphate -> ADP + H+ + D-Tagatose 1,6-biphosphate in the cytosol. Phosphofructokinase (EC 2.7.1.11), encoded by (WP_005845845.1 or C800_RS10875 or C800_RS00685 or WP_005844296.1 or C800_RS08665) or (C800_RS18830 or WP_005846201.1). MetaNetX MNXR4173.
- D-Glycerate 2-phosphate <-> 3-Phospho-D-glycerate in the cytosol. Phosphoglycerate Mutase (EC 5.4.2.1, 5.4.2.11, 5.4.2.12), encoded by 1235786.3.1621_33.peg or 1235786.3.2255_33.peg. Rhea 15904; KEGG R01518; MetaNetX MNXR102547.

Genes: C800_RS10725, WP_005843618.1, WP_005844938.1, C800_RS01500, WP_016270990.1, C800_RS10170, 1235786.3.613_3.peg, 1235786.3.1620_4.peg, 1235786.3.2257_4.peg, 1235786.3.4232_5.peg, 1235786.3.890_9.peg, WP_005846201.1, C800_RS18830, WP_008671463.1, C800_RS10730, C800_RS18835, C800_RS18820, C800_RS12870, C800_RS09065, WP_005843636.1, C800_RS00350, C800_RS18380, WP_005848370.1, 1235786.3.1624_22.peg, 1235786.3.2118_22.peg, 1235786.3.3894_22.peg, 1235786.3.4311_22.peg, 1235786.3.276_26.peg, WP_005845845.1, C800_RS10875, C800_RS00685, WP_005844296.1, C800_RS08665, 1235786.3.1659_27.peg, 1235786.3.167_30.peg, 1235786.3.1621_33.peg, 1235786.3.2255_33.peg, C800_RS12275, WP_005841583.1, C800_RS05510, WP_032935030.1, WP_011964676.1, C800_RS04250, 1235786.3.3858_36.peg, 1235786.3.4160_45.peg